Pathway: Acarbose and validamycin biosynthesis - Burkholderia sp. THE68
KEGG pathway burt00525
Organism: Burkholderia sp. THE68 (Prokaryotes > Bacteria > Betaproteobacteria > Burkholderia)
The steps and any description are KEGG's general ones. This genome's genes are matched to them by orthology.
Only part of this genome's gene assignments is listed here.
Class: Metabolism > Biosynthesis of other secondary metabolites

Reactions:
* D-Glucose 1-phosphate => dTDP-glucose. dTTP + D-Glucose 1-phosphate <=> Diphosphate + dTDP-glucose (R02328, EC 2.7.7.24). Catalysed by glucose-1-phosphate thymidylyltransferase: rmlA (BTHE68_19760).
* dTDP-glucose => dTDP-4-oxo-6-deoxy-D-glucose. dTDP-glucose <=> dTDP-4-oxo-6-deoxy-D-glucose + H2O (R06513, EC 4.2.1.46). Catalysed by dTDP-glucose 4,6-dehydratase: rmlB (BTHE68_19770).
